Valine, leucine and isoleucine biosynthesis in an organism or community that the file does not name
Subsystem of model_spneumoniaeR6 (BioSystemsUM/biomeneco), a genome-scale metabolic model of an organism or community that the file does not name. It holds 14 reactions and 8 genes.

reaction | equation | compartment | EC | gene rule | PMID
R04426_C3_in: (2R,3S)-3-Isopropylmalate+NAD+=>(2S)-2-Isopropyl-3-oxosuccinate+NADH+H+ | (2R,3S)-3-Isopropylmalate + NAD+ → NADH + (2S)-2-Isopropyl-3-oxosuccinate + H+ | inlasmic | 1.1.1.85 | leuB | -
R01652_C3_in: (2S)-2-Isopropyl-3-oxosuccinate=>4-Methyl-2-oxopentanoate+CO2 | (2S)-2-Isopropyl-3-oxosuccinate → 4-Methyl-2-oxopentanoate + CO2 | inlasmic | 1.1.1.85 | leuB or spr1140 | -
R01090_C3_in: 4-Methyl-2-oxopentanoate+L-Glutamate=>L-Leucine+2-Oxoglutarate | 4-Methyl-2-oxopentanoate + L-Glutamate → 2-Oxoglutarate + L-Leucine | inlasmic | 2.6.1.42, 2.6.1.6 | ilvE | -
R05068_C3_in: (R)-2,3-Dihydroxy-3-methylpentanoate+NADP+<=>(R)-3-Hydroxy-3-methyl-2-oxopentanoate+NADPH+H+ | NADP+ + (R)-2,3-Dihydroxy-3-methylpentanoate ⇌ H+ + NADPH + (R)-3-Hydroxy-3-methyl-2-oxopentanoate | inlasmic | 1.1.1.86 | ilvC | -
R05069_C3_in: (S)-2-Aceto-2-hydroxybutanoate<=>(R)-3-Hydroxy-3-methyl-2-oxopentanoate | (S)-2-Aceto-2-hydroxybutanoate ⇌ (R)-3-Hydroxy-3-methyl-2-oxopentanoate | inlasmic | 1.1.1.86, 5.4.99.3 | ilvC | -
R05070_C3_in: (R)-2,3-Dihydroxy-3-methylpentanoate=>(S)-3-Methyl-2-oxopentanoicacid+H2O | (R)-2,3-Dihydroxy-3-methylpentanoate → H2O + (S)-3-Methyl-2-oxopentanoic acid | inlasmic | 4.2.1.9 | ilvD | -
R02199_C3_in: (S)-3-Methyl-2-oxopentanoicacid+L-Glutamate=>L-Isoleucine+2-Oxoglutarate | (S)-3-Methyl-2-oxopentanoic acid + L-Glutamate → 2-Oxoglutarate + L-Isoleucine | inlasmic | 2.6.1.42 | ilvE | -
R00996_C3_in: L-Threonine=>2-Oxobutanoate+NH3 | L-Threonine → NH3 + 2-Oxobutanoate | inlasmic | 4.3.1.19 | ilvA | -
R08648_C3_in: Pyruvate+2-Oxobutanoate=>(S)-2-Aceto-2-hydroxybutanoate+CO2 | Pyruvate + 2-Oxobutanoate → (S)-2-Aceto-2-hydroxybutanoate + CO2 | inlasmic | 2.2.1.6 | ilvB and ilvH | -
R00226_C3_in: 2Pyruvate=>(S)-2-Acetolactate+CO2 | 2 Pyruvate → (S)-2-Acetolactate + CO2 | inlasmic | 2.2.1.6 | ilvB and ilvH | -
R05071_C3_in: (S)-2-Acetolactate=>3-Hydroxy-3-methyl-2-oxobutanoicacid | (S)-2-Acetolactate → 3-Hydroxy-3-methyl-2-oxobutanoic acid | inlasmic | 1.1.1.86, 5.4.99.3 | ilvC | -
R04440_C3_in: 3-Hydroxy-3-methyl-2-oxobutanoicacid+NADPH+H+=>(R)-2,3-Dihydroxy-3-methylbutanoate+NADP+ | 3-Hydroxy-3-methyl-2-oxobutanoic acid + H+ + NADPH → NADP+ + (R)-2,3-Dihydroxy-3-methylbutanoate | inlasmic | 1.1.1.86 | ilvC | -
R04441_C3_in: (R)-2,3-Dihydroxy-3-methylbutanoate=>3-Methyl-2-oxobutanoicacid+H2O | (R)-2,3-Dihydroxy-3-methylbutanoate → H2O + 3-Methyl-2-oxobutanoic acid | inlasmic | 4.2.1.9 | ilvD | -
R01214_C3_in: 3-Methyl-2-oxobutanoicacid+L-Glutamate=>L-Valine+2-Oxoglutarate | 3-Methyl-2-oxobutanoic acid + L-Glutamate → L-Valine + 2-Oxoglutarate | inlasmic | 2.6.1.42, 2.6.1.6 | ilvE | -

Genes: leuB, spr1140, ilvC, ilvD, ilvA, ilvE, ilvB, ilvH